# Cardiolipin Biosynthesis CL(15:0/i-15:0/i-19:0/i-22:0) (SMP0223079)

Organism: Homo sapiens
Category: Metabolic

## Summary
Cardiolipin (CL) is an important component of the inner mitochondrial membrane where it constitutes about 20% of the total lipid composition. It is essential for the optimal function of numerous enzymes that are involved in mitochondrial energy metabolism (Wikipedia). Cardiolipin biosynthesis occurs mainly in the mitochondria, but there also exists an alternative synthesis route for CDP-diacylglycerol that takes place in the endoplasmic reticulum. This second route may supplement this pathway. All membrane-localized enzymes are coloured dark green in the image. First, dihydroxyacetone phosphate (or glycerone phosphate) from glycolysis is used by the cytosolic enzyme glycerol-3-phosphate dehydrogenase [NAD(+)] to synthesize sn-glycerol 3-phosphate. Second, the mitochondrial outer membrane enzyme glycerol-3-phosphate acyltransferase esterifies an acyl-group to the sn-1 position of sn-glycerol 3-phosphate to form 1-acyl-sn-glycerol 3-phosphate (lysophosphatidic acid or LPA). Third, the enzyme 1-acyl-sn-glycerol-3-phosphate acyltransferase converts LPA into phosphatidic acid (PA or 1,2-diacyl-sn-glycerol 3-phosphate) by esterifying an acyl-group to the sn-2 position of the glycerol backbone. PA is then transferred to the inner mitochondrial membrane to continue cardiolipin synthesis. Fourth, magnesium-dependent phosphatidate cytidylyltransferase catalyzes the conversion of PA into CDP-diacylglycerol. Fifth, CDP-diacylglycerol--glycerol-3-phosphate 3-phosphatidyltransferase synthesizes phosphatidylglycerophosphate (PGP). Sixth, phosphatidylglycerophosphatase and protein-tyrosine phosphatase dephosphorylates PGP to form phosphatidylglycerol (PG). Last, cardiolipin synthase catalyzes the synthesis of cardiolipin by transferring a phosphatidyl group from a second CDP-diacylglycerol to PG. It requires a divalent metal cation cofactor.

## Reactions among these elements
1. Dihydroxyacetone phosphate + NADH => Glycerol 3-phosphate + NAD; catalyst: Glycerol-3-phosphate dehydrogenase [NAD(+)], cytoplasmic (GPD1)
2. CDP-DG(15:0/15:0) + Glycerol 3-phosphate => PGP(15:0/15:0) + Cytidine monophosphate; catalyst: CDP-diacylglycerol--glycerol-3-phosphate 3-phosphatidyltransferase, mitochondrial

## Proteins
Glycerol-3-phosphate dehydrogenase [NAD(+)], cytoplasmic (GPD1, P21695); 1-Acyl-sn-glycerol-3-phosphate acyltransferase epsilon (AGPAT5, Q9NUQ2); Phosphatidate cytidylyltransferase 2 (CDS2, O95674); CDP-diacylglycerol--glycerol-3-phosphate 3-phosphatidyltransferase, mitochondrial (PGS1, Q32NB8); Phosphatidylglycerophosphatase and protein-tyrosine phosphatase 1 (PTPMT1, Q8WUK0); Cardiolipin synthase (CRLS1, Q9UJA2); Glycerol-3-phosphate acyltransferase

## Genes in the diagram
GPAM

## Metabolites
CDP-DG(15:0/15:0); Coenzyme A; Cytidine monophosphate; Cytidine triphosphate; Dihydroxyacetone phosphate; Glycerol 3-phosphate; Hydrogen Ion; LysoPA(15:0/0:0); NAD; NADH; Oleoyl-CoA; PA(15:0/15:0); PG(16:0/16:0); PGP(15:0/15:0); Phosphate; Pyrophosphate; Tetradecanoyl-CoA ; Water

## References
PMID 16678169, PMID 21173190, PMID 22409430, PMID 18238778, PMID 16460752, PMID 24549054, PMID 7772607, PMID 14702039, PMID 17974005